D-Glutamine and D-glutamate metabolism in Lacticaseibacillus rhamnosus
Subsystem of Lactobacillus rhamnosus strain 541_LRHA (Tjmoutinho/Lactobacillus), a genome-scale metabolic model of Lacticaseibacillus rhamnosus. It holds 3 reactions and 3 genes.
The model file names no subsystems; reactions are grouped by the subsystem or pathway that their identifiers have in BiGG, VMH, KEGG or MetaCyc, so a group may be only a fragment of its pathway.

- L-Glutamate <-> D-Glutamate in the cytosol. glutamate racemase (EC 5.1.1.3), encoded by 47715__SBML_DOTkSBML_DOT__peg_._2252 or 47715__SBML_DOTkSBML_DOT__peg_._628.
- ATP + D-Glutamate + UDP-N-acetylmuramoyl-L-alanine -> ADP + Phosphate + H+ + UDP-N-acetylmuramoyl-L-alanyl-D-glutamate in the cytosol. UDP-N-acetylmuramoyl-L-alanine:D-glutamate ligase(ADP-forming) (EC 6.3.2.9), encoded by 47715__SBML_DOTkSBML_DOT__peg_._398.
- ATP + L-Alanine + UDP-MurNAc -> ADP + Phosphate + H+ + UDP-N-acetylmuramoyl-L-alanine in the cytosol. UDP-N-acetylmuramate:L-alanine ligase (ADP-forming) (EC 6.3.2.8), no gene assigned.

Genes: 47715__SBML_DOTkSBML_DOT__peg_._398, 47715__SBML_DOTkSBML_DOT__peg_._2252, 47715__SBML_DOTkSBML_DOT__peg_._628